Pathway: Metabolic pathways - Variovorax xiamenensis (part 2 of 5)
KEGG pathway vaw01100
Organism: Variovorax xiamenensis (Prokaryotes > Bacteria > Betaproteobacteria > Variovorax)
Genes are placed on KEGG's reference pathway by orthology. The organism may not use every step.
Only part of this genome's gene assignments is listed here.

UDP-MurNAc biosynthesis, Fru-6P => UDP-MurNAc (module M00995, complete in this genome):
Step 4: N-Acetyl-alpha-D-glucosamine 1-phosphate <=> UDP-N-acetyl-alpha-D-glucosamine. UTP + N-Acetyl-alpha-D-glucosamine 1-phosphate <=> Diphosphate + UDP-N-acetyl-alpha-D-glucosamine (R00416, EC 2.7.7.23). Catalysed by bifunctional UDP-N-acetylglucosamine pyrophosphorylase / glucosamine-1-phosphate N-acetyltransferase: glmU.
Step 5: UDP-N-acetyl-alpha-D-glucosamine <=> UDP-N-acetyl-3-(1-carboxyvinyl)-D-glucosamine. Phosphoenolpyruvate + UDP-N-acetyl-alpha-D-glucosamine <=> UDP-N-acetyl-3-(1-carboxyvinyl)-D-glucosamine + Orthophosphate (R00660, EC 2.5.1.7). Catalysed by UDP-N-acetylglucosamine 1-carboxyvinyltransferase: SFB74_20180.
Step 6: UDP-N-acetyl-3-(1-carboxyvinyl)-D-glucosamine <=> UDP-N-acetylmuramate. UDP-N-acetylmuramate + NAD+ <=> UDP-N-acetyl-3-(1-carboxyvinyl)-D-glucosamine + NADH + H+ (R03191, EC 1.3.1.98). Catalysed by UDP-N-acetylmuramate dehydrogenase: murB (SFB74_22605). Alternatively: UDP-N-acetylmuramate + NADP+ <=> UDP-N-acetyl-3-(1-carboxyvinyl)-D-glucosamine + NADPH + H+ (R03192, EC 1.3.1.98). Catalysed by UDP-N-acetylmuramate dehydrogenase: murB.

Methylcitrate cycle (module M00982, complete in this genome):
Step 1: Oxaloacetate + Propanoyl-CoA <=> 2-Methylcitrate. 2-Methylcitrate + CoA <=> Propanoyl-CoA + Oxaloacetate + H2O (R00931, EC 2.3.3.5). Catalysed by 2-methylcitrate synthase: prpC (SFB74_26950).
Step 2: 2-Methylcitrate <=> 2-Methyl-trans-aconitate. 2-Methylcitrate <=> 2-Methyl-trans-aconitate + H2O (R11263, EC 4.2.1.117). Catalysed by 2-methylcitrate dehydratase (2-methyl-trans-aconitate forming): acnD (SFB74_26945).
Step 3: 2-Methyl-trans-aconitate <=> (Z)-But-2-ene-1,2,3-tricarboxylate (R11264, EC 5.3.3.-). Catalysed by 2-methylaconitate isomerase: prpF (SFB74_26940).
Step 4: (Z)-But-2-ene-1,2,3-tricarboxylate <=> (2S,3R)-3-Hydroxybutane-1,2,3-tricarboxylate. Reaction R04425.
Step 5: (2S,3R)-3-Hydroxybutane-1,2,3-tricarboxylate <=> Succinate. (2S,3R)-3-Hydroxybutane-1,2,3-tricarboxylate <=> Pyruvate + Succinate (R00409, EC 4.1.3.30). Catalysed by isocitrate/methylisocitrate lyase: aceA (SFB74_12455).
Step 6: Succinate <=> Fumarate. Quinone + Succinate <=> Hydroquinone + Fumarate (R02164, EC 1.3.5.1). Catalysed by succinate dehydrogenase flavoprotein subunit: sdhA (SFB74_08855); succinate dehydrogenase membrane anchor subunit: sdhD (SFB74_08860).
Step 7: Fumarate <=> (S)-Malate. (S)-Malate <=> Fumarate + H2O (R01082, EC 4.2.1.2). Catalysed by fumarate hydratase, class II: fumC (SFB74_18250).
Step 8: (S)-Malate <=> Oxaloacetate. Reaction R00342 or R00361.

Shikimate pathway, phosphoenolpyruvate + erythrose-4P => chorismate (module M00022, complete in this genome):
Step 1: Phosphoenolpyruvate + D-Erythrose 4-phosphate <=> 2-Dehydro-3-deoxy-D-arabino-heptonate 7-phosphate. Phosphoenolpyruvate + D-Erythrose 4-phosphate + H2O <=> 2-Dehydro-3-deoxy-D-arabino-heptonate 7-phosphate + Orthophosphate (R01826, EC 2.5.1.54). Catalysed by 3-deoxy-7-phosphoheptulonate synthase: SFB74_05500, SFB74_05935.
Step 2: 2-Dehydro-3-deoxy-D-arabino-heptonate 7-phosphate <=> 3-Dehydroquinate. 2-Dehydro-3-deoxy-D-arabino-heptonate 7-phosphate <=> 3-Dehydroquinate + Orthophosphate (R03083, EC 4.2.3.4). Catalysed by 3-dehydroquinate synthase: aroB (SFB74_06980).
Step 3: 3-Dehydroquinate <=> 3-Dehydroshikimate. 3-Dehydroquinate <=> 3-Dehydroshikimate + H2O (R03084, EC 4.2.1.10). Catalysed by 3-dehydroquinate dehydratase II: aroQ (SFB74_05030), aroQ (SFB74_22045).
Step 4: 3-Dehydroshikimate <=> Shikimate. Shikimate + NADP+ <=> 3-Dehydroshikimate + NADPH + H+ (R02413, EC 1.1.1.25). Catalysed by shikimate dehydrogenase: aroE (SFB74_05455).
Step 5: Shikimate <=> Shikimate 3-phosphate. Reaction R02412.
Step 6: Shikimate 3-phosphate <=> 5-O-(1-Carboxyvinyl)-3-phosphoshikimate. Reaction R03460.
Step 7: 5-O-(1-Carboxyvinyl)-3-phosphoshikimate <=> Chorismate. 5-O-(1-Carboxyvinyl)-3-phosphoshikimate <=> Chorismate + Orthophosphate (R01714, EC 4.2.3.5). Catalysed by chorismate synthase: aroC (SFB74_20455).

Ornithine biosynthesis, glutamate => ornithine (module M00028, complete in this genome):
Step 1: L-Glutamate <=> N-Acetyl-L-glutamate. Acetyl-CoA + L-Glutamate <=> CoA + N-Acetyl-L-glutamate (R00259, EC 2.3.1.1). Catalysed by amino-acid N-acetyltransferase: argA (SFB74_15685); N-acetylglutamate synthase: SFB74_00165.
Step 2: N-Acetyl-L-glutamate <=> N-Acetyl-L-glutamate 5-phosphate. ATP + N-Acetyl-L-glutamate <=> ADP + N-Acetyl-L-glutamate 5-phosphate (R02649, EC 2.7.2.8). Catalysed by acetylglutamate kinase: argB (SFB74_04585).
Step 3: N-Acetyl-L-glutamate 5-phosphate <=> N-Acetyl-L-glutamate 5-semialdehyde. N-Acetyl-L-glutamate 5-semialdehyde + Orthophosphate + NADP+ <=> N-Acetyl-L-glutamate 5-phosphate + NADPH + H+ (R03443, EC 1.2.1.38). Catalysed by N-acetyl-gamma-glutamyl-phosphate reductase: argC (SFB74_32430).
Step 4: N-Acetyl-L-glutamate 5-semialdehyde <=> N-Acetylornithine. N-Acetylornithine + 2-Oxoglutarate <=> N-Acetyl-L-glutamate 5-semialdehyde + L-Glutamate (R02283, EC 2.6.1.11). Catalysed by acetylornithine/N-succinyldiaminopimelate aminotransferase: SFB74_09030.
Step 5: N-Acetylornithine <=> L-Ornithine. N-Acetylornithine + H2O <=> Acetate + L-Ornithine (R00669, EC 3.5.1.16). Catalysed by acetylornithine deacetylase: argE (SFB74_02335), argE (SFB74_18590).

NAD biosynthesis, aspartate => quinolinate => NAD (module M00115, complete in this genome):
Step 1: L-Aspartate <=> Iminoaspartate. L-Aspartate + Oxygen <=> Iminoaspartate + Hydrogen peroxide (R00481, EC 1.4.3.16). Catalysed by L-aspartate oxidase: nadB (SFB74_26020).
Step 2: Iminoaspartate <=> Quinolinate. Quinolinate + 2 H2O + Orthophosphate <=> Iminoaspartate + Glycerone phosphate (R04292, EC 2.5.1.72). Catalysed by quinolinate synthase: nadA (SFB74_26045).
Step 3: Quinolinate <=> Nicotinate D-ribonucleotide. Nicotinate D-ribonucleotide + Diphosphate + CO2 <=> Quinolinate + 5-Phospho-alpha-D-ribose 1-diphosphate (R03348, EC 2.4.2.19). Catalysed by nicotinate-nucleotide pyrophosphorylase (carboxylating): nadC (SFB74_26050).
Step 4: Nicotinate D-ribonucleotide <=> Deamino-NAD+. ATP + Nicotinate D-ribonucleotide <=> Diphosphate + Deamino-NAD+ (R03005, EC 2.7.7.18). Catalysed by nicotinate-nucleotide adenylyltransferase: nadD (SFB74_15505).
Step 5: Deamino-NAD+ <=> NAD+. ATP + Deamino-NAD+ + Ammonia <=> AMP + Diphosphate + NAD+ (R00189, EC 6.3.1.5). Catalysed by NAD+ synthase: nadE (SFB74_04140).

Biotin biosynthesis, pimeloyl-ACP/CoA => biotin (module M00123, complete in this genome):
Step 1: Pimeloyl-[acyl-carrier protein] <=> 8-Amino-7-oxononanoate. Pimeloyl-[acyl-carrier protein] + L-Alanine <=> 8-Amino-7-oxononanoate + Acyl-carrier protein + CO2 (R10124, EC 2.3.1.47). Catalysed by 8-amino-7-oxononanoate synthase: bioF (SFB74_16120).
Step 2: New starting compound: Pimeloyl-CoA <=> 8-Amino-7-oxononanoate. Pimeloyl-CoA + L-Alanine <=> 8-Amino-7-oxononanoate + CoA + CO2 (R03210, EC 2.3.1.47). Catalysed by 8-amino-7-oxononanoate synthase: bioF.
Step 3: 8-Amino-7-oxononanoate <=> 7,8-Diaminononanoate. S-Adenosyl-L-methionine + 8-Amino-7-oxononanoate <=> S-Adenosyl-4-methylthio-2-oxobutanoate + 7,8-Diaminononanoate (R03231, EC 2.6.1.62). Catalysed by adenosylmethionine---8-amino-7-oxononanoate aminotransferase: bioA (SFB74_16115).
Step 4: 7,8-Diaminononanoate <=> Dethiobiotin. ATP + 7,8-Diaminononanoate + CO2 <=> ADP + Orthophosphate + Dethiobiotin (R03182, EC 6.3.3.3). Catalysed by dethiobiotin synthetase: bioD (SFB74_16125).
Step 5: Dethiobiotin <=> Biotin. Dethiobiotin + Sulfur donor + 2 S-Adenosyl-L-methionine + 2 e- + 2 H+ <=> Biotin + 2 L-Methionine + 2 5'-Deoxyadenosine (R01078, EC 2.8.1.6). Catalysed by biotin synthase: bioB (SFB74_13600).

Trehalose biosynthesis, D-glucose-1P => trehalose (module M00565, complete in this genome):
Step 1: D-Glucose 1-phosphate <=> ADP-glucose. ATP + D-Glucose 1-phosphate <=> Diphosphate + ADP-glucose (R00948, EC 2.7.7.27). Catalysed by glucose-1-phosphate adenylyltransferase: glgC (SFB74_02945).
Step 2: ADP-glucose <=> Amylose. ADP-glucose + Amylose <=> ADP + Amylose (R02421, EC 2.4.1.21). Catalysed by starch synthase: glgA (SFB74_02940).
Step 3: Amylose <=> Starch (R02110, EC 2.4.1.18). Catalysed by 1,4-alpha-glucan branching enzyme: glgB (SFB74_02955), glgB (SFB74_16630).
Step 4: Starch <=> Maltodextrin. Starch + n H2O <=> (n+1) Maltodextrin (R11261, EC 3.2.1.68). Catalysed by isoamylase: glgX (SFB74_02950), glgX (SFB74_16650).
Step 5: Maltodextrin <=> 1-alpha-D-[(1->4)-alpha-D-Glucosyl](n-1)-alpha-D-glucopyranoside. Reaction R01824.
Step 6: 1-alpha-D-[(1->4)-alpha-D-Glucosyl](n-1)-alpha-D-glucopyranoside <=> alpha,alpha-Trehalose. 1-alpha-D-[(1->4)-alpha-D-Glucosyl](n-1)-alpha-D-glucopyranoside + H2O <=> alpha,alpha-Trehalose + Maltodextrin (R11256, EC 3.2.1.141). Catalysed by maltooligosyltrehalose trehalohydrolase: treZ (SFB74_16655).

Histidine degradation, histidine => N-formiminoglutamate => glutamate (module M00045, complete in this genome):
Step 1: L-Histidine <=> Urocanate. L-Histidine <=> Urocanate + Ammonia (R01168, EC 4.3.1.3). Catalysed by histidine ammonia-lyase: hutH (SFB74_01195).
Step 2: Urocanate <=> 4-Imidazolone-5-propanoate. 4-Imidazolone-5-propanoate <=> Urocanate + H2O (R02914, EC 4.2.1.49). Catalysed by urocanate hydratase: hutU (SFB74_01200).
Step 3: 4-Imidazolone-5-propanoate <=> N-Formimino-L-glutamate. 4-Imidazolone-5-propanoate + H2O <=> N-Formimino-L-glutamate (R02288, EC 3.5.2.7). Catalysed by imidazolonepropionase: hutI (SFB74_01230).
Step 4: N-Formimino-L-glutamate <=> N-Formyl-L-glutamate. Reaction R02286.
Step 5: N-Formyl-L-glutamate <=> L-Glutamate. N-Formyl-L-glutamate + H2O <=> Formate + L-Glutamate (R00525, EC 3.5.1.68). Catalysed by N-formylglutamate deformylase: hutG (SFB74_01240).

Citrate cycle, second carbon oxidation, 2-oxoglutarate => oxaloacetate (module M00011, complete in this genome):
Step 1: 2-Oxoglutarate + Enzyme N6-(lipoyl)lysine => [Dihydrolipoyllysine-residue succinyltransferase] S-succinyldihydrolipoyllysine. Reaction R00621 then R03316 or R01700.
Step 2: [Dihydrolipoyllysine-residue succinyltransferase] S-succinyldihydrolipoyllysine => Succinyl-CoA + Enzyme N6-(dihydrolipoyl)lysine. Succinyl-CoA + Enzyme N6-(dihydrolipoyl)lysine <=> CoA + [Dihydrolipoyllysine-residue succinyltransferase] S-succinyldihydrolipoyllysine (R02570, EC 2.3.1.61). Catalysed by 2-oxoglutarate dehydrogenase E2 component (dihydrolipoamide succinyltransferase): odhB (SFB74_13825).
Step 3: Enzyme N6-(dihydrolipoyl)lysine <=> Enzyme N6-(lipoyl)lysine. Enzyme N6-(dihydrolipoyl)lysine + NAD+ <=> Enzyme N6-(lipoyl)lysine + NADH + H+ (R07618, EC 1.8.1.4). Catalysed by dihydrolipoyl dehydrogenase: lpdA (SFB74_13780), lpdA (SFB74_13830).
Step 4: Succinyl-CoA <=> Succinate. ATP + Succinate + CoA <=> ADP + Orthophosphate + Succinyl-CoA (R00405, EC 6.2.1.5). Catalysed by succinyl-CoA synthetase alpha subunit: sucD (SFB74_28380), sucD (SFB74_32420); succinyl-CoA synthetase beta subunit: sucC (SFB74_28385), sucC (SFB74_32425).
Step 5: Succinate <=> Fumarate. Reaction R02164 (sdhA, sdhD), as in step 6 of module M00982.
Step 6: Fumarate <=> (S)-Malate. Reaction R01082 (fumC), as in step 7 of module M00982.
Step 7: (S)-Malate <=> Oxaloacetate. Reaction R00342 or R00361.

Pentose phosphate pathway, non-oxidative phase, fructose-6P => ribose-5P (module M00007, complete in this genome):
Step 1: D-Fructose 6-phosphate + D-Glyceraldehyde 3-phosphate <=> D-Erythrose 4-phosphate + D-Xylulose 5-phosphate (R01067, EC 2.2.1.1). Catalysed by transketolase: SFB74_32815.
Step 2: D-Erythrose 4-phosphate + D-Fructose 6-phosphate <=> Sedoheptulose 7-phosphate + D-Glyceraldehyde 3-phosphate. Reaction R08575.
Step 3: Sedoheptulose 7-phosphate + D-Glyceraldehyde 3-phosphate <=> D-Ribose 5-phosphate + D-Xylulose 5-phosphate (R01641, EC 2.2.1.1). Catalysed by transketolase: SFB74_32815.
Step 4: D-Xylulose 5-phosphate <=> D-Ribulose 5-phosphate. D-Ribulose 5-phosphate <=> D-Xylulose 5-phosphate (R01529, EC 5.1.3.1). Catalysed by ribulose-phosphate 3-epimerase: rpe (SFB74_03505).
Step 5: D-Ribulose 5-phosphate <=> D-Ribose 5-phosphate. D-Ribose 5-phosphate <=> D-Ribulose 5-phosphate (R01056, EC 5.3.1.6). Catalysed by ribose 5-phosphate isomerase A: rpiA (SFB74_13735).

Glycine cleavage system (module M00621, complete in this genome):
Step 1: Glycine + Lipoylprotein <=> [Protein]-S8-aminomethyldihydrolipoyllysine + CO2 (R03425, EC 1.4.4.2). Catalysed by glycine cleavage system P protein (glycine dehydrogenase): gcvP (SFB74_20150).
Step 2: [Protein]-S8-aminomethyldihydrolipoyllysine + Tetrahydrofolate <=> Dihydrolipoylprotein + 5,10-Methylenetetrahydrofolate + Ammonia (R04125, EC 2.1.2.10). Catalysed by glycine cleavage system T protein (aminomethyltransferase): gcvT (SFB74_20140).
Step 3: Dihydrolipoylprotein <=> Lipoylprotein. Dihydrolipoylprotein + NAD+ <=> Lipoylprotein + NADH + H+ (R03815, EC 1.8.1.4). Catalysed by dihydrolipoyl dehydrogenase: lpdA.
Step 4: From the substrate of step 2: Glycine + Tetrahydrofolate <=> Ammonia + 5,10-Methylenetetrahydrofolate. Glycine + Tetrahydrofolate + NAD+ <=> 5,10-Methylenetetrahydrofolate + Ammonia + CO2 + NADH + H+ (R01221, EC 1.4.1.27). Catalysed by glycine cleavage system P protein (glycine dehydrogenase): gcvP; dihydrolipoyl dehydrogenase: lpdA; glycine cleavage system T protein (aminomethyltransferase): gcvT; glycine cleavage system H protein: gcvH (SFB74_20145).

Lipoic acid biosynthesis, plants and bacteria, octanoyl-ACP => dihydrolipoyl-E2/H (module M00881, complete in this genome):
Step 1: Octanoyl-[acp] <=> [Lipoyl-carrier protein E2]-N6-octanoyl-L-lysine. Octanoyl-[acp] + Lipoyl-carrier protein E2 <=> [Lipoyl-carrier protein E2]-N6-octanoyl-L-lysine + Acyl-carrier protein (R12427, EC 2.3.1.181). Catalysed by lipoyl(octanoyl) transferase: lipB (SFB74_30345).
Step 2: [Lipoyl-carrier protein E2]-N6-octanoyl-L-lysine <=> Enzyme N6-(dihydrolipoyl)lysine. [Lipoyl-carrier protein E2]-N6-octanoyl-L-lysine + [Fe-S] cluster scaffold protein carrying a [4Fe-4S]2+ cluster + 2 S-Adenosyl-L-methionine + 2 Reduced [2Fe-2S] ferredoxin + 8 H+ <=> Enzyme N6-(dihydrolipoyl)lysine + [Fe-S] cluster scaffold protein + 2 Hydrogen sulfide + 4 Fe2+ + 2 L-Methionine + 2 5'-Deoxyadenosine + 2 Oxidized [2Fe-2S] ferredoxin (R12423, EC 2.8.1.8). Catalysed by lipoyl synthase: lipA (SFB74_30350).
Step 3: From the substrate of step 1: Octanoyl-[acp] <=> [Glycine cleavage system H]-N6-octanoyl-L-lysine. Octanoyl-[acp] + Glycine cleavage system H <=> [Glycine cleavage system H]-N6-octanoyl-L-lysine + Acyl-carrier protein (R12428, EC 2.3.1.181). Catalysed by lipoyl(octanoyl) transferase: lipB.
Step 4: [Glycine cleavage system H]-N6-octanoyl-L-lysine <=> Dihydrolipoylprotein. [Glycine cleavage system H]-N6-octanoyl-L-lysine + [Fe-S] cluster scaffold protein carrying a [4Fe-4S]2+ cluster + 2 S-Adenosyl-L-methionine + 2 Reduced [2Fe-2S] ferredoxin + 8 H+ <=> Dihydrolipoylprotein + [Fe-S] cluster scaffold protein + 2 Hydrogen sulfide + 4 Fe2+ + 2 L-Methionine + 2 5'-Deoxyadenosine + 2 Oxidized [2Fe-2S] ferredoxin (R12424, EC 2.8.1.8). Catalysed by lipoyl synthase: lipA.

Pyrimidine deoxyribonucleotide biosynthesis, UDP => dTTP (module M00938, complete in this genome):
Step 1: UDP <=> dUDP. Reaction R02018.
Step 2: dUDP <=> dUTP. ATP + dUDP <=> ADP + dUTP (R02331, EC 2.7.4.6). Catalysed by nucleoside-diphosphate kinase: ndk (SFB74_13880).
Step 3: dUTP <=> dUMP. dUTP + H2O <=> dUMP + Diphosphate (R02100, EC 3.6.1.23). Catalysed by dUTP diphosphatase: dut (SFB74_21050).
Step 4: dUMP <=> dTMP. Reaction R02101 or R06613.
Step 5: dTMP <=> dTDP. ATP + dTMP <=> ADP + dTDP (R02094, EC 2.7.4.9). Catalysed by dTMP kinase: tmk (SFB74_16705).
Step 6: dTDP <=> dTTP. ATP + dTDP <=> ADP + dTTP (R02093, EC 2.7.4.6). Catalysed by nucleoside-diphosphate kinase: ndk.

Serine biosynthesis, glycerate-3P => serine (module M00020, complete in this genome):
Step 1: 3-Phospho-D-glycerate <=> 3-Phosphonooxypyruvate. 3-Phospho-D-glycerate + NAD+ <=> 3-Phosphonooxypyruvate + NADH + H+ (R01513, EC 1.1.1.95). Catalysed by D-3-phosphoglycerate dehydrogenase / 2-oxoglutarate reductase: SFB74_16885.
Step 2: 3-Phosphonooxypyruvate <=> O-Phospho-L-serine. O-Phospho-L-serine + 2-Oxoglutarate <=> 3-Phosphonooxypyruvate + L-Glutamate (R04173, EC 2.6.1.52). Catalysed by phosphoserine aminotransferase: serC (SFB74_09870).
Step 3: O-Phospho-L-serine <=> L-Serine. O-Phospho-L-serine + H2O <=> L-Serine + Orthophosphate (R00582, EC 3.1.3.3). Catalysed by phosphoserine phosphatase: serB (SFB74_17925).

Tryptophan biosynthesis, chorismate => tryptophan (module M00023, complete in this genome):
Step 1: Chorismate <=> Anthranilate. Chorismate + Ammonia <=> Anthranilate + Pyruvate + H2O (R00985, EC 4.1.3.27). Catalysed by anthranilate synthase component I: trpE (SFB74_03860). Alternatively: Chorismate + L-Glutamine <=> Anthranilate + Pyruvate + L-Glutamate (R00986, EC 4.1.3.27). Catalysed by anthranilate synthase component I: trpE.
Step 2: Anthranilate <=> N-(5-Phospho-D-ribosyl)anthranilate. Reaction R01073.
Step 3: N-(5-Phospho-D-ribosyl)anthranilate <=> 1-(2-Carboxyphenylamino)-1-deoxy-D-ribulose 5-phosphate. Reaction R03509.
Step 4: 1-(2-Carboxyphenylamino)-1-deoxy-D-ribulose 5-phosphate <=> Indoleglycerol phosphate. Reaction R03508.
Step 5: Indoleglycerol phosphate <=> L-Tryptophan. L-Serine + Indoleglycerol phosphate <=> L-Tryptophan + D-Glyceraldehyde 3-phosphate + H2O (R02722, EC 4.2.1.20). Catalysed by tryptophan synthase alpha chain: trpA (SFB74_08775).

Phenylalanine biosynthesis, chorismate => phenylpyruvate => phenylalanine (module M00024, complete in this genome):
Step 1: Chorismate <=> Prephenate (R01715, EC 5.4.99.5). Catalysed by chorismate mutase / prephenate dehydratase: pheA (SFB74_09865).
Step 2: Prephenate <=> Phenylpyruvate. Prephenate <=> Phenylpyruvate + H2O + CO2 (R01373, EC 4.2.1.51). Catalysed by chorismate mutase / prephenate dehydratase: pheA.
Step 3: Phenylpyruvate <=> L-Phenylalanine. L-Phenylalanine + 2-Oxoglutarate <=> Phenylpyruvate + L-Glutamate (R00694, EC 2.6.1.1). Catalysed by aspartate aminotransferase: SFB74_02225.

Entner-Doudoroff pathway, glucose-6P => glyceraldehyde-3P + pyruvate (module M00008, complete in this genome):
Step 1: beta-D-Glucose 6-phosphate <=> D-Glucono-1,5-lactone 6-phosphate. beta-D-Glucose 6-phosphate + NADP+ <=> D-Glucono-1,5-lactone 6-phosphate + NADPH + H+ (R02736, EC 1.1.1.363, 1.1.1.49). Catalysed by glucose-6-phosphate 1-dehydrogenase: zwf (SFB74_06345).
Step 2: D-Glucono-1,5-lactone 6-phosphate <=> 6-Phospho-D-gluconate. Reaction R02035.
Step 3: 6-Phospho-D-gluconate <=> 2-Dehydro-3-deoxy-6-phospho-D-gluconate. 6-Phospho-D-gluconate <=> 2-Dehydro-3-deoxy-6-phospho-D-gluconate + H2O (R02036, EC 4.2.1.12). Catalysed by phosphogluconate dehydratase: edd (SFB74_10630).
Step 4: 2-Dehydro-3-deoxy-6-phospho-D-gluconate <=> D-Glyceraldehyde 3-phosphate + Pyruvate (R05605, EC 4.1.2.14). Catalysed by 2-dehydro-3-deoxyphosphogluconate aldolase / (4S)-4-hydroxy-2-oxoglutarate aldolase: eda (SFB74_10635).

Leucine biosynthesis, 2-oxoisovalerate => 2-oxoisocaproate (module M00432, complete in this genome):
Step 1: 3-Methyl-2-oxobutanoic acid + Acetyl-CoA <=> alpha-Isopropylmalate. Reaction R01213.
Step 2: alpha-Isopropylmalate => (2R,3S)-3-Isopropylmalate. alpha-Isopropylmalate <=> 2-Isopropylmaleate + H2O (R03968, EC 4.2.1.33). Catalysed by 3-isopropylmalate/(R)-2-methylmalate dehydratase large subunit: leuC (SFB74_06140), leuC (SFB74_08815); 3-isopropylmalate/(R)-2-methylmalate dehydratase small subunit: leuD (SFB74_06135), leuD (SFB74_08810). Then: (2R,3S)-3-Isopropylmalate <=> 2-Isopropylmaleate + H2O (R04001, EC 4.2.1.33). Catalysed by 3-isopropylmalate/(R)-2-methylmalate dehydratase large subunit: leuC; 3-isopropylmalate/(R)-2-methylmalate dehydratase small subunit: leuD.
Step 3: (2R,3S)-3-Isopropylmalate <=> 4-Methyl-2-oxopentanoate. (2R,3S)-3-Isopropylmalate + NAD+ <=> (2S)-2-Isopropyl-3-oxosuccinate + NADH + H+ (R04426, EC 1.1.1.85). Catalysed by 3-isopropylmalate dehydrogenase: leuB (SFB74_08805). Then: 4-Methyl-2-oxopentanoate + CO2 <=> (2S)-2-Isopropyl-3-oxosuccinate (R01652). Non-enzymatic.

Arginine biosynthesis, ornithine => arginine (module M00844, complete in this genome):
Step 1: Carbamoyl phosphate + L-Ornithine <=> L-Citrulline. Carbamoyl phosphate + L-Ornithine <=> Orthophosphate + L-Citrulline (R01398, EC 2.1.3.3). Catalysed by ornithine carbamoyltransferase: argF (SFB74_09025).
Step 2: L-Citrulline + L-Aspartate <=> N-(L-Arginino)succinate. ATP + L-Citrulline + L-Aspartate <=> AMP + Diphosphate + N-(L-Arginino)succinate (R01954, EC 6.3.4.5). Catalysed by argininosuccinate synthase: argG (SFB74_22595).
Step 3: N-(L-Arginino)succinate <=> L-Arginine + Fumarate. N-(L-Arginino)succinate <=> Fumarate + L-Arginine (R01086, EC 4.3.2.1). Catalysed by argininosuccinate lyase: argH (SFB74_08480).

Cysteine biosynthesis, serine => cysteine (module M00021, complete in this genome):
Step 1: L-Serine <=> O-Acetyl-L-serine. L-Serine + Acetyl-CoA <=> O-Acetyl-L-serine + CoA (R00586, EC 2.3.1.30). Catalysed by serine O-acetyltransferase: cysE (SFB74_11705), epsC (SFB74_15355).
Step 2: O-Acetyl-L-serine + Hydrogen sulfide <=> L-Cysteine. O-Acetyl-L-serine + Hydrogen sulfide <=> L-Cysteine + Acetate (R00897, EC 2.5.1.47). Catalysed by cysteine synthase: cysK (SFB74_04945).

Adenine ribonucleotide biosynthesis, IMP => ADP,ATP (module M00049, complete in this genome):
Step 1: IMP <=> N6-(1,2-Dicarboxyethyl)-AMP. Reaction R01135.
Step 2: N6-(1,2-Dicarboxyethyl)-AMP <=> AMP. N6-(1,2-Dicarboxyethyl)-AMP <=> Fumarate + AMP (R01083, EC 4.3.2.2). Catalysed by adenylosuccinate lyase: purB.
Step 3: AMP => ADP. Reaction R00127 or R00333.
Step 4: ADP <=> ATP. ATP + NDP <=> ADP + Nucleoside triphosphate (R00331, EC 2.7.4.6). Catalysed by nucleoside-diphosphate kinase: ndk.

CMP-KDO biosynthesis, ribulose-5P => CMP-KDO (module M00063, complete in this genome):
Step 1: D-Ribulose 5-phosphate <=> D-Arabinose 5-phosphate. Reaction R01530.
Step 2: D-Arabinose 5-phosphate <=> 3-Deoxy-D-manno-octulosonate 8-phosphate. 3-Deoxy-D-manno-octulosonate 8-phosphate + Orthophosphate <=> Phosphoenolpyruvate + D-Arabinose 5-phosphate + H2O (R03254, EC 2.5.1.55). Catalysed by 2-dehydro-3-deoxyphosphooctonate aldolase (KDO 8-P synthase): kdsA (SFB74_12685).
Step 3: 3-Deoxy-D-manno-octulosonate 8-phosphate <=> 3-Deoxy-D-manno-octulosonate. Reaction R03350.
Step 4: 3-Deoxy-D-manno-octulosonate <=> CMP-3-deoxy-D-manno-octulosonate. CTP + 3-Deoxy-D-manno-octulosonate <=> Diphosphate + CMP-3-deoxy-D-manno-octulosonate (R03351, EC 2.7.7.38). Catalysed by 3-deoxy-manno-octulosonate cytidylyltransferase (CMP-KDO synthetase): kdsB (SFB74_17615).

Citrate cycle, first carbon oxidation, oxaloacetate => 2-oxoglutarate (module M00010, complete in this genome):
Step 1: Oxaloacetate + Acetyl-CoA <=> Citrate. Citrate + CoA <=> Acetyl-CoA + H2O + Oxaloacetate (R00351, EC 2.3.3.5). Catalysed by 2-methylcitrate synthase: prpC.
Step 2: Citrate <=> Isocitrate. Reaction R01325 then R01900 or R01324.
Step 3: Isocitrate <=> 2-Oxoglutarate. Isocitrate + NAD+ <=> 2-Oxoglutarate + CO2 + NADH + H+ (R00709, EC 1.1.1.41). Catalysed by isocitrate dehydrogenase (NAD+): SFB74_25960.

Glutathione biosynthesis, glutamate => glutathione (module M00118, complete in this genome):
Step 1: L-Glutamate <=> gamma-L-Glutamyl-L-cysteine. ATP + L-Glutamate + L-Cysteine <=> ADP + Orthophosphate + gamma-L-Glutamyl-L-cysteine (R00894, EC 6.3.2.2). Catalysed by glutamate---cysteine ligase: gshA (SFB74_03010), gshA (SFB74_11165).
Step 2: gamma-L-Glutamyl-L-cysteine <=> Glutathione. ATP + gamma-L-Glutamyl-L-cysteine + Glycine <=> ADP + Orthophosphate + Glutathione (R00497, EC 6.3.2.3). Catalysed by glutathione synthase: gshB (SFB74_03020).

Proline biosynthesis, glutamate => proline (module M00015, complete in this genome):
Step 1: L-Glutamate <=> L-Glutamyl 5-phosphate. ATP + L-Glutamate <=> ADP + L-Glutamyl 5-phosphate (R00239, EC 2.7.2.11). Catalysed by glutamate 5-kinase: proB (SFB74_26345).
Step 2: L-Glutamyl 5-phosphate <=> L-Glutamate 5-semialdehyde. Reaction R03313.
Step 3: L-Glutamate 5-semialdehyde <=> (S)-1-Pyrroline-5-carboxylate. L-Glutamate 5-semialdehyde <=> (S)-1-Pyrroline-5-carboxylate + H2O (R03314). Non-enzymatic.
Step 4: (S)-1-Pyrroline-5-carboxylate <=> L-Proline. L-Proline + NADP+ <=> (S)-1-Pyrroline-5-carboxylate + NADPH + H+ (R01251, EC 1.5.1.2). Catalysed by pyrroline-5-carboxylate reductase: proC (SFB74_31630).

UDP-Glc biosynthesis, Glc => UDP-Glc (module M00549, complete in this genome):
Step 1: alpha-D-Glucose <=> alpha-D-Glucose 6-phosphate. Reaction R01786 or R02189.
Step 2: alpha-D-Glucose 6-phosphate <=> D-Glucose 1-phosphate. D-Glucose 1-phosphate <=> alpha-D-Glucose 6-phosphate (R00959, EC 5.4.2.2). Catalysed by phosphoglucomutase: pgm (SFB74_17315).
Step 3: D-Glucose 1-phosphate <=> UDP-glucose. UTP + D-Glucose 1-phosphate <=> Diphosphate + UDP-glucose (R00289, EC 2.7.7.9). Catalysed by UTP--glucose-1-phosphate uridylyltransferase: galU (SFB74_07965).

Assimilatory nitrate reduction, nitrate => ammonia (module M00531, complete in this genome):
Step 1: Nitrate <=> Nitrite. Reaction R00791 or R00794 or R00796 or R00798.
Step 2: Nitrite <=> Ammonia. Ammonia + 3 NAD+ + 2 H2O <=> Nitrite + 3 NADH + 3 H+ (R00787, EC 1.7.1.4). Catalysed by nitrite reductase [NAD(P)H] small subunit: nirD (SFB74_11935); nitrite reductase [NAD(P)H] large subunit: nirB (SFB74_11945). Alternatively: Ammonia + 3 NADP+ + 2 H2O <=> Nitrite + 3 NADPH + 3 H+ (R00789, EC 1.7.1.4). Catalysed by nitrite reductase [NAD(P)H] small subunit: nirD; nitrite reductase [NAD(P)H] large subunit: nirB.

dTDP-L-Rha biosynthesis, Glc-1P => dTDP-L-Rha (module M00793, complete in this genome):
Step 1: D-Glucose 1-phosphate <=> dTDP-glucose. Reaction R02328.
Step 2: dTDP-glucose <=> dTDP-4-oxo-6-deoxy-D-glucose. dTDP-glucose <=> dTDP-4-oxo-6-deoxy-D-glucose + H2O (R06513, EC 4.2.1.46). Catalysed by dTDP-glucose 4,6-dehydratase: rfbB (SFB74_04475).
Step 3: dTDP-4-oxo-6-deoxy-D-glucose <=> dTDP-4-dehydro-beta-L-rhamnose. Reaction R06514.
Step 4: dTDP-4-dehydro-beta-L-rhamnose <=> dTDP-L-rhamnose. dTDP-L-rhamnose + NADP+ <=> dTDP-4-dehydro-beta-L-rhamnose + NADPH + H+ (R02777, EC 1.1.1.133). Catalysed by dTDP-4-dehydrorhamnose reductase: rfbD (SFB74_04480).

Proline degradation, proline => glutamate (module M00970, complete in this genome):
Step 1: L-Proline <=> (S)-1-Pyrroline-5-carboxylate. L-Proline + Quinone <=> (S)-1-Pyrroline-5-carboxylate + Hydroquinone (R01253, EC 1.5.5.2). Catalysed by RHH-type transcriptional regulator, proline utilization regulon repressor / proline dehydrogenase / delta 1-pyrroline-5-carboxylate dehydrogenase: putA (SFB74_05865).
Step 2: (S)-1-Pyrroline-5-carboxylate <=> L-Glutamate 5-semialdehyde. L-Glutamate 5-semialdehyde <=> (S)-1-Pyrroline-5-carboxylate + H2O (R03314). Non-enzymatic.
Step 3: L-Glutamate 5-semialdehyde <=> L-Glutamate. L-Glutamate 5-semialdehyde + NADP+ + H2O <=> L-Glutamate + NADPH + H+ (R13148, EC 1.2.1.88). Catalysed by RHH-type transcriptional regulator, proline utilization regulon repressor / proline dehydrogenase / delta 1-pyrroline-5-carboxylate dehydrogenase: putA.

GDP-Man biosynthesis, Fru-6P => GDP-Man (module M01000, complete in this genome):
Step 1: D-Fructose 6-phosphate <=> D-Mannose 6-phosphate. D-Mannose 6-phosphate <=> D-Fructose 6-phosphate (R00772, EC 5.3.1.8). Catalysed by mannose-1-phosphate guanylyltransferase / mannose-6-phosphate isomerase: SFB74_16380.
Step 2: D-Mannose 6-phosphate <=> D-Mannose 1-phosphate. Reaction R01818.
Step 3: D-Mannose 1-phosphate <=> GDP-mannose. GTP + D-Mannose 1-phosphate <=> Diphosphate + GDP-mannose (R00885, EC 2.7.7.13). Catalysed by mannose-1-phosphate guanylyltransferase / mannose-6-phosphate isomerase: SFB74_16380.

Pentose phosphate pathway (Pentose phosphate cycle) (module M00004, partly present):
Step 1: beta-D-Glucose 6-phosphate <=> D-Glucono-1,5-lactone 6-phosphate. Reaction R02736 (zwf), as in step 1 of module M00008. Alternatively: beta-D-Glucose 6-phosphate + NAD+ <=> D-Glucono-1,5-lactone 6-phosphate + NADH + H+ (R10907, EC 1.1.1.363). Catalysed by glucose-6-phosphate 1-dehydrogenase: zwf.
Step 2: D-Glucono-1,5-lactone 6-phosphate <=> 6-Phospho-D-gluconate. Reaction R02035.
Step 3: 6-Phospho-D-gluconate <=> D-Ribulose 5-phosphate. 6-Phospho-D-gluconate + NADP+ <=> D-Ribulose 5-phosphate + CO2 + NADPH + H+ (R01528, EC 1.1.1.44). Catalysed by 6-phosphogluconate dehydrogenase: gnd (SFB74_22120). Alternatively: 6-Phospho-D-gluconate + NAD+ <=> D-Ribulose 5-phosphate + CO2 + NADH + H+ (R10221, EC 1.1.1.343). Catalysed by 6-phosphogluconate dehydrogenase: gnd.
Step 4: D-Ribulose 5-phosphate <=> D-Xylulose 5-phosphate. Reaction R01529 (rpe), as in step 4 of module M00007.
Step 5: From the product of step 3: D-Ribulose 5-phosphate <=> D-Ribose 5-phosphate. Reaction R01056 (rpiA), as in step 5 of module M00007.
Step 6: D-Ribose 5-phosphate + D-Xylulose 5-phosphate <=> Sedoheptulose 7-phosphate + D-Glyceraldehyde 3-phosphate. Reaction R01641 (SFB74_32815), as in step 3 of module M00007.
Step 7: Sedoheptulose 7-phosphate + D-Glyceraldehyde 3-phosphate <=> D-Erythrose 4-phosphate + D-Fructose 6-phosphate. Reaction R08575.
Step 8: D-Erythrose 4-phosphate + D-Xylulose 5-phosphate <=> D-Fructose 6-phosphate + D-Glyceraldehyde 3-phosphate. Reaction R01067 (SFB74_32815), as in step 1 of module M00007.
Step 9: D-Fructose 6-phosphate <=> alpha-D-Glucose 6-phosphate. Reaction R13199 (pgi), as in step 2 of module M00001.
Step 10: alpha-D-Glucose 6-phosphate <=> beta-D-Glucose 6-phosphate (R02739, EC 5.3.1.9). Catalysed by glucose-6-phosphate isomerase: pgi.

Tetrahydrofolate biosynthesis, GTP => THF (module M00126, partly present):
Step 1: GTP <=> Formamidopyrimidine nucleoside triphosphate. Reaction R00428 (folE), as in step 1 of module M00988.
Step 2: Formamidopyrimidine nucleoside triphosphate <=> 2,5-Diaminopyrimidine nucleoside triphosphate. Reaction R05046 (folE), as in step 2 of module M00988.
Step 3: 2,5-Diaminopyrimidine nucleoside triphosphate <=> 2,5-Diamino-6-(5'-triphosphoryl-3',4'-trihydroxy-2'-oxopentyl)-amino-4-oxopyrimidine. Reaction R05048 (folE), as in step 3 of module M00988.
Step 4: 2,5-Diamino-6-(5'-triphosphoryl-3',4'-trihydroxy-2'-oxopentyl)-amino-4-oxopyrimidine <=> 7,8-Dihydroneopterin 3'-triphosphate. Reaction R04639 (folE), as in step 4 of module M00988.
Step 5: 7,8-Dihydroneopterin 3'-triphosphate <=> Dihydroneopterin phosphate. 7,8-Dihydroneopterin 3'-triphosphate + H2O <=> Dihydroneopterin phosphate + Diphosphate (R04638, EC 3.6.1.67). Catalysed by dihydroneopterin triphosphate diphosphatase: nudB (SFB74_26170).
Step 6: Dihydroneopterin phosphate <=> 7,8-Dihydroneopterin. Reaction R04621.
